De Novo Triacylglycerol Biosynthesis TG(i-19:0/a-21:0/i-18:0) (SMP0039698, PW040602)

Organism: Homo sapiens
Category: Metabolite Pathway / Metabolic

Summary
A triglyceride (TG, triacylglycerol, TAG, or triacylglyceride) is an ester derived from glycerol and three fatty acids. Triglycerides are the main constituents of body fat in humans and other animals, as well as vegetable fat. They are also present in the blood to enable the bidirectional transference of adipose fat and blood glucose from the liver, and are a major component of human skin oils. (Wikipedia) De novo biosynthesis of triglycerides is also known as the phosphatidic acid pathway, and it is mainly associated with the liver and adipose tissue. All membrane-localized enzymes are coloured dark green in the image. First, dihydroxyacetone phosphate (or glycerone phosphate) from glycolysis is used by the cytosolic enzyme glycerol-3-phosphate dehydrogenase [NAD(+)] to synthesize sn-glycerol 3-phosphate. Second, the mitochondrial outer membrane enzyme glycerol-3-phosphate acyltransferase esterifies an acyl-group to the sn-1 position of sn-glycerol 3-phosphate to form 1-acyl-sn-glycerol 3-phosphate (lysophosphatidic acid or LPA). The next three steps are localized to the endoplasmic reticulum membrane. The enzyme 1-acyl-sn-glycerol-3-phosphate acyltransferase converts LPA into phosphatidic acid (1,2-diacyl-sn-glycerol 3-phosphate) by esterifying an acyl-group to the sn-2 position of the glycerol backbone. Next, magnesium-dependent phosphatidate phosphatase catalyzes the conversion of phosphatidic acid into diacylglycerol. Last, the enzyme diacylglycerol O-acyltransferase synthesizes triacylglycerol from diacylglycerol and a fatty acyl-CoA.

Proteins
Glycerol-3-phosphate acyltransferase 1, mitochondrial (GPAM, Q9HCL2); Glycerol-3-phosphate dehydrogenase [NAD(+)], cytoplasmic (GPD1, P21695); 1-acyl-sn-glycerol-3-phosphate acyltransferase alpha (AGPAT1, Q99943); Diacylglycerol O-acyltransferase 1 (DGAT1, O75907); Phosphatidate phosphatase LPIN1 (LPIN1, Q14693)

Metabolites
Anteisoheneicosanoyl-CoA; Coenzyme A; DG(i-19:0/a-21:0/0:0); Dihydroxyacetone phosphate; Glycerol 3-phosphate; Hydrogen Ion; Isononadecanoyl-CoA; Isooctadecanoyl-CoA; LPA(i-19:0/0:0); NAD; NADH; PA(i-19:0/a-21:0); Phosphate; TG(i-19:0/a-21:0/i-18:0); Water

Steps
1. NADH + Dihydroxyacetone phosphate + Hydrogen Ion => NAD + Glycerol 3-phosphate; enzyme: Glycerol-3-phosphate dehydrogenase [NAD(+)], cytoplasmic (GPD1)
2. Isononadecanoyl-CoA + Glycerol 3-phosphate => Coenzyme A + LPA(i-19:0/0:0); enzyme: Glycerol-3-phosphate acyltransferase 1, mitochondrial (GPAM)
3. Anteisoheneicosanoyl-CoA + LPA(i-19:0/0:0) => Coenzyme A + PA(i-19:0/a-21:0); enzyme: 1-acyl-sn-glycerol-3-phosphate acyltransferase alpha (AGPAT1)
4. Water + PA(i-19:0/a-21:0) => Phosphate + DG(i-19:0/a-21:0/0:0); enzyme: Phosphatidate phosphatase LPIN1 (LPIN1)
5. Isooctadecanoyl-CoA + DG(i-19:0/a-21:0/0:0) => Coenzyme A + TG(i-19:0/a-21:0/i-18:0); enzyme: Diacylglycerol O-acyltransferase 1 (DGAT1)

Linked pathways
Glycolysis via Dihydroxyacetone phosphate

References
PMID 18238778, PMID 21873652, PMID 16214399, PMID 8944226, PMID 24549054, PMID 7772607, PMID 14702039, PMID 17974005